# Cardiolipin Biosynthesis CL(11:0/12:0/19:0/i-24:0) (PW184868)

Organism: Homo sapiens
Category: Metabolic

## Summary
Cardiolipin (CL) is an important component of the inner mitochondrial membrane where it constitutes about 20% of the total lipid composition. It is essential for the optimal function of numerous enzymes that are involved in mitochondrial energy metabolism (Wikipedia). Cardiolipin biosynthesis occurs mainly in the mitochondria, but there also exists an alternative synthesis route for CDP-diacylglycerol that takes place in the endoplasmic reticulum. This second route may supplement this pathway. All membrane-localized enzymes are coloured dark green in the image. First, dihydroxyacetone phosphate (or glycerone phosphate) from glycolysis is used by the cytosolic enzyme glycerol-3-phosphate dehydrogenase [NAD(+)] to synthesize sn-glycerol 3-phosphate. Second, the mitochondrial outer membrane enzyme glycerol-3-phosphate acyltransferase esterifies an acyl-group to the sn-1 position of sn-glycerol 3-phosphate to form 1-acyl-sn-glycerol 3-phosphate (lysophosphatidic acid or LPA). Third, the enzyme 1-acyl-sn-glycerol-3-phosphate acyltransferase converts LPA into phosphatidic acid (PA or 1,2-diacyl-sn-glycerol 3-phosphate) by esterifying an acyl-group to the sn-2 position of the glycerol backbone. PA is then transferred to the inner mitochondrial membrane to continue cardiolipin synthesis. Fourth, magnesium-dependent phosphatidate cytidylyltransferase catalyzes the conversion of PA into CDP-diacylglycerol. Fifth, CDP-diacylglycerol--glycerol-3-phosphate 3-phosphatidyltransferase synthesizes phosphatidylglycerophosphate (PGP). Sixth, phosphatidylglycerophosphatase and protein-tyrosine phosphatase dephosphorylates PGP to form phosphatidylglycerol (PG). Last, cardiolipin synthase catalyzes the synthesis of cardiolipin by transferring a phosphatidyl group from a second CDP-diacylglycerol to PG. It requires a divalent metal cation cofactor.

## References
PMID 16678169, PMID 21173190, PMID 22409430, PMID 18238778, PMID 16460752